Novobiocin biosynthesis - Halomonas sp. BDJS001
KEGG pathway habd00401
Organism: Halomonas sp. BDJS001 (Prokaryotes > Bacteria > other Gammaproteobacteria > Halomonas)
Genes are placed on KEGG's reference pathway by orthology. The organism may not use every step.
Class: Metabolism > Biosynthesis of other secondary metabolites

## Reactions
* L-Tyrosine <=> 3-(4-Hydroxyphenyl)pyruvate. L-Tyrosine + 2-Oxoglutarate <=> 3-(4-Hydroxyphenyl)pyruvate + L-Glutamate (R00734, EC 2.6.1.1, 2.6.1.9). Catalysed by aspartate aminotransferase: OM794_12135; histidinol-phosphate aminotransferase: OM794_03420, hisC (OM794_07545), hisC (OM794_17800).
* Prephenate => 3-(4-Hydroxyphenyl)pyruvate. Prephenate + NAD+ <=> 3-(4-Hydroxyphenyl)pyruvate + CO2 + NADH + H+ (R01728, EC 1.3.1.12). Catalysed by cyclohexadieny/prephenate dehydrogenase / 3-phosphoshikimate 1-carboxyvinyltransferase: OM794_09800.
